One subsystem of Path2Models BMID000000140352, a genome-scale metabolic model of Dictyoglomus turgidum (strain Z-1310 / DSM 6724): 8 reactions and 16 genes.
The model assigns no subsystems; reactions are grouped by the KEGG pathway of their KEGG reaction, so a group may be only a fragment of its pathway. Arrows are two-way because the pipeline did not curate directions.

1. Succinate:ubiquinone oxidoreductase, EC 1.3.5.1
   succinate(2-) + Ubiquinone <-> Ubiquinol + fumarate(2-)  (intracellular)
   Genes: Dtur_0445

2. butanal:NADP+ oxidoreductase (CoA-acylating), EC 1.2.1.10, 1.2.1.57
   H(+) + butanoyl-CoA + NADPH <-> butanal + CoA + NADP(+)  (intracellular)

3. R03544, EC 1.1.1.-
   H(+) + NADH(2-) + butanal <-> butan-1-ol + NAD(+)  (intracellular)
   Genes: Dtur_1754

4. R03545, EC 1.1.1.-
   H(+) + butanal + NADPH <-> butan-1-ol + NADP(+)  (intracellular)
   Genes: Dtur_1754

5. R03937, EC 4.2.1.-
   4 H(+) + H2O + trans-glutaconyl-CoA <-> 3 H(+) + 2-Hydroxyglutaryl-CoA  (intracellular)
   Genes: MetaCyc_GH4F_1798_MONOMER or MetaCyc_GH4F_1799_MONOMER

6. pyruvate:ferredoxin 2-oxidoreductase (CoA-acetylating), EC 1.2.7.-, 1.2.7.1
   H(+) + CO(2) + reduced ferredoxin + acetyl-CoA(4-) <-> CoA + oxidized ferredoxin + pyruvate  (intracellular)
   Genes: Dtur_0260 or Dtur_0261 or Dtur_0262 or Dtur_0263 or Dtur_0515 or MetaCyc_GH4F_261_MONOMER or MetaCyc_GH4F_1729_MONOMER or MetaCyc_GH4F_260_MONOMER

7. pyruvate:pyruvate acetaldehydetransferase (decarboxylating), EC 2.2.1.6, 4.1.3.18
   H(+) + 2 pyruvate <-> CO(2) + 2-acetyllactate  (intracellular)
   Genes: Dtur_1187 or Dtur_1188 or MetaCyc_GH4F_1215_MONOMER or MetaCyc_GH4F_1214_MONOMER

8. Acetyl-CoA:formate C-acetyltransferase, EC 1.97.1.4, 2.3.1.54
   CoA + pyruvate <-> acetyl-CoA(4-) + formate  (intracellular)
   Genes: Dtur_0260 or Dtur_0261 or Dtur_0262 or Dtur_0263 or Dtur_0515

Subsystem: Butanoate metabolism